One subsystem of KBase model GCF_000196035.1, a genome-scale metabolic model of Listeria monocytogenes EGD-e: 7 reactions and 7 genes.
The model file names no subsystems; reactions are grouped by the subsystem or pathway that their identifiers have in BiGG, VMH, KEGG or MetaCyc, so a group may be only a fragment of its pathway.

1. hydrogenase (ubiquinone-8: 2 protons), EC 1.18.99.1
   2 H+ [cytosol] + H2 [cytosol] + Ubiquinone-8 [cytosol] => 2 H+ [extracellular space] + Ubiquinol-8 [cytosol]
   Genes: cydA

2. quinone reductase, EC 1.6.5.2, 1.6.5.3
   NADH + H+ + 2-Demethylmenaquinone 8 => NAD + 2-Demethylmenaquinol 8  (cytosol)
   Genes: lmo2389

3. lactate oxidation, EC 1.1.2.3
   L-Lactate + Ubiquinone-8 => Pyruvate + Ubiquinol-8  (cytosol)
   Genes: lmo1534 and lmo1667 and ldh

4. NADH dehydrogenase (menaquinone-8 & 0 protons), EC 1.6.5.3
   NADH + H+ + Menaquinone 8 => NAD + Menaquinol 8  (cytosol)
   Genes: lmo2389

5. cytochrome oxidase bd (menaquinol-8: 2 protons)
   0.5 O2 [cytosol] + 2 H+ [cytosol] + Menaquinol 8 [cytosol] => H2O [cytosol] + 2 H+ [extracellular space] + Menaquinone 8 [cytosol]
   Genes: cydA or cydB

6. glycerol-3-phosphate dehydrogenase (menaquinone-8), EC 1.1.99.5
   Glycerol-3-phosphate + Menaquinone 8 => Glycerone-phosphate + Menaquinol 8  (cytosol)
   Genes: glpD

7. L-Lactate dehydrogenase (menaquinone), EC 1.1.2.3
   L-Lactate + Menaquinone 8 => Pyruvate + Menaquinol 8  (cytosol)
   Genes: lmo1534 and lmo1667 and ldh

Genes: cydA, lmo2389, lmo1534, lmo1667, ldh, glpD, cydB

Subsystem: Oxidative Phosphorylation